1262836.0 (lanl/friendlyNets): Streptomycin biosynthesis
Organism: Clostridium sp. CAG:75
5 reactions and 6 genes.
The model file names no subsystems; reactions are grouped by the subsystem or pathway that their identifiers have in BiGG, VMH, KEGG or MetaCyc, so a group may be only a fragment of its pathway.

1. dTTP:alpha-D-glucose-1-phosphate thymidylyltransferase, EC 2.7.7.24
   Glucose-1-phosphate + TTP -> PPi + dTDPglucose  (cytosol)
   Genes: CCZ52175.1

2. dTDPglucose 4,6-hydro-lyase, EC 4.2.1.46
   dTDPglucose -> H2O + dTDP-4-oxo-6-deoxy-D-glucose  (cytosol)
   Genes: CCZ52121.1 or CCZ52176.1

3. dTDP-4-dehydro-6-deoxy-D-glucose 3,5-epimerase, EC 5.1.3.13
   dTDP-4-oxo-6-deoxy-D-glucose <-> dTDP-4-oxo-L-rhamnose  (cytosol)
   Genes: CCZ52178.1

4. dTDP-6-deoxy-L-mannose:NADP+ 4-oxidoreductase, EC 1.1.1.133
   dTDP-rhamnose + NADP <-> NADPH + H+ + dTDP-4-oxo-L-rhamnose  (cytosol)
   Genes: CCZ52177.1

5. ATP:D-glucose 6-phosphotransferase, EC 2.7.1.1, 2.7.1.2
   ATP + D-Glucose -> ADP + H+ + D-glucose-6-phosphate  (cytosol)
   Genes: CCZ53910.1

Genes: CCZ52178.1, CCZ52121.1, CCZ52176.1, CCZ52175.1, CCZ53910.1, CCZ52177.1